One subsystem of GCA_001729785.1 (dienerlab/2026_strain_course), a genome-scale metabolic model of an organism or community that the file does not name: 31 reactions and 18 genes.

1. D-Glucose:NADP+ 1-oxidoreductase, EC 1.1.1.119, 1.1.1.360
   D-Glucose + NADP ⇌ H+ + NADPH + D-Glucono-1,4-lactone  (cytosol)

2. D-Glucose:NADP+ 1-oxidoreductase, EC 1.1.1.119, 1.1.1.360
   beta-D-Glucose + NADP ⇌ H+ + NADPH + D-Glucono-1,4-lactone  (cytosol)

3. D-Glucose:NADP+ 1-oxidoreductase, EC 1.1.1.119, 1.1.1.360
   NADP + ALPHA-D-GLUCOSE ⇌ H+ + NADPH + D-Glucono-1,4-lactone  (cytosol)

4. 2-phospho-D-glycerate hydro-lyase (phosphoenolpyruvate-forming), EC 4.2.1.11
   2-Phospho-D-glycerate ⇌ H2O + Phosphoenolpyruvate  (cytosol)
   Genes: CP017183_1_3429

5. ATP:pyruvate 2-O-phosphotransferase, EC 2.7.1.40
   H+ + ADP + Phosphoenolpyruvate → Pyruvate + ATP  (cytosol)
   Genes: CP017183_1_1832 or CP017183_1_2597

6. 2-dehydro-3-deoxy-D-galactonate-6-phosphate D-glyceraldehyde-3-phosphate-lyase (pyruvate-forming), EC 4.1.2.55, 4.1.2.14
   2-Dehydro-3-deoxy-D-galactonate 6-phosphate ⇌ Pyruvate + Glyceraldehyde3-phosphate  (cytosol)
   Genes: CP017183_1_2593 or CP017183_1_462

7. 2-dehydro-3-deoxy-D-gluconate-6-phosphate D-glyceraldehyde-3-phosphate-lyase, EC 4.1.2.55, 4.1.2.14
   2-Keto-3-deoxy-6-phosphogluconate ⇌ Pyruvate + Glyceraldehyde3-phosphate  (cytosol)
   Genes: CP017183_1_2593 or CP017183_1_462

8. D-4-Hydroxy-2-oxoglutarate glyoxylate-lyase, EC 4.1.2.55, 4.1.2.14
   (2R)-2-hydroxy-4-oxopentanedioate ⇌ Pyruvate + Glyoxalate  (cytosol)
   Genes: CP017183_1_2593 or CP017183_1_462

9. D-glyceraldehyde 3-phosphate:NADP+ oxidoreductase, EC 1.2.1.9
   H2O + NADP + Glyceraldehyde3-phosphate → 2 H+ + NADPH + 3-Phosphoglycerate  (cytosol)
   Genes: CP017183_1_1105 or CP017183_1_2023 or CP017183_1_2067 or CP017183_1_2278 or CP017183_1_3573 or CP017183_1_3857 or CP017183_1_558 or CP017183_1_582

10. 2-Phospho-D-glycerate 2,3-phosphomutase, EC 5.4.2.12
   2-Phospho-D-glycerate ⇌ 3-Phosphoglycerate  (cytosol)
   Genes: CP017183_1_1261 or CP017183_1_150

11. glyceraldehyde-3-phosphate dehydrogenase [NAD], EC 1.2.1.90
   H2O + NAD + Glyceraldehyde3-phosphate → 2 H+ + NADH + 3-Phosphoglycerate  (cytosol)

12. GTP:pyruvate 2-O-phosphotransferase, EC 2.7.1.40
   H+ + Phosphoenolpyruvate + GDP → Pyruvate + GTP  (cytosol)
   Genes: CP017183_1_1832 or CP017183_1_2597

13. CTP:pyruvate 2-O-phosphotransferase, EC 2.7.1.40
   H+ + Phosphoenolpyruvate + CDP → Pyruvate + CTP  (cytosol)
   Genes: CP017183_1_1832 or CP017183_1_2597

14. UTP:pyruvate 2-O-phosphotransferase, EC 2.7.1.40
   H+ + UDP + Phosphoenolpyruvate → Pyruvate + UTP  (cytosol)
   Genes: CP017183_1_1832 or CP017183_1_2597

15. ITP:pyruvate 2-O-phosphotransferase, EC 2.7.1.40
   H+ + Phosphoenolpyruvate + IDP → Pyruvate + ITP  (cytosol)
   Genes: CP017183_1_1832 or CP017183_1_2597

16. dATP:pyruvate 2-O-phosphotransferase, EC 2.7.1.40
   H+ + Phosphoenolpyruvate + dADP → Pyruvate + dATP  (cytosol)
   Genes: CP017183_1_1832 or CP017183_1_2597

17. dGTP:pyruvate 2-O-phosphotransferase, EC 2.7.1.40
   H+ + Phosphoenolpyruvate + dGDP → Pyruvate + dGTP  (cytosol)
   Genes: CP017183_1_1832 or CP017183_1_2597

18. NTP:pyruvate O2-phosphotransferase, EC 2.7.1.40
   H+ + Phosphoenolpyruvate + NDP → Pyruvate + NTP  (cytosol)
   Genes: CP017183_1_1832 or CP017183_1_2597

19. beta-D-Glucose:NADP+ 1-oxoreductase, EC 1.1.1.119, 1.1.1.360
   beta-D-Glucose + NADP ⇌ H+ + NADPH + Gluconolactone  (cytosol)

20. D-Glucono-1,5-lactone lactonohydrolase, EC 3.1.1.17
   H2O + Gluconolactone → H+ + GLCN  (cytosol)

21. D-gluconate hydro-lyase (2-dehydro-3-deoxy-D-gluconate-forming), EC 4.2.1.140, 4.2.1.39
   GLCN → H2O + 2-keto-3-deoxygluconate  (cytosol)
   Genes: CP017183_1_1998

22. ATP:2-dehydro-3-deoxy-D-gluconate 6-phosphotransferase, EC 2.7.1.178, 2.7.1.45
   ATP + 2-keto-3-deoxygluconate → H+ + ADP + 2-Keto-3-deoxy-6-phosphogluconate  (cytosol)
   Genes: CP017183_1_217 or CP017183_1_4096

23. ATP:2-dehydro-3-deoxy-D-gluconate 6-phosphotransferase, EC 2.7.1.178, 2.7.1.45
   ATP + 2-keto-3-deoxygluconate → H+ + ADP + 2-Dehydro-3-deoxy-D-galactonate 6-phosphate  (cytosol)
   Genes: CP017183_1_217 or CP017183_1_4096

24. gluconolactonase, EC 3.1.1.17
   H2O [cytosol] + Gluconolactone [cytosol] → GLCN [cytosol] + H+ [extracellular space]

25. D-glucose:NADP+ 1-oxidoreductase, EC 1.1.1.119, 1.1.1.360
   NADP + ALPHA-D-GLUCOSE ⇌ H+ + NADPH + Gluconolactone  (cytosol)

26. L-Arabinono-1,5-lactone lactonohydrolase, EC 3.1.1.17
   H2O + L-Arabinono-1,5-lactone → H+ + L-Arabinonate  (cytosol)

27. L-Gulono-1,4-lactone lactonohydrolase, EC 3.1.1.17
   H2O + L-Gulonolactone ⇌ H+ + Gulonate  (cytosol)

28. epsilon-Caprolactone lactonohydrolase, EC 3.1.1.17
   H2O + 2-Oxepanone → H+ + 6-Hydroxyhexanoate  (cytosol)

29. 3-Phospho-D-erythronate hydro-lyase, EC 4.2.1.11
   3-Phospho-D-erythronate ⇌ H2O + Phosphoenol-4-deoxy-3-tetrulosonate  (cytosol)
   Genes: CP017183_1_3429

30. L-Dehydroascorbate lactonohydrolase, EC 3.1.1.17
   H2O + Dehydroascorbate → 2,3-Dioxo-L-gulonate  (cytosol)

31. D-glucose:NADP+ 1-oxidoreductase, EC 1.1.1.119, 1.1.1.360
   D-Glucose + NADP → H+ + NADPH + Gluconolactone  (cytosol)

Genes: CP017183_1_1832, CP017183_1_2597, CP017183_1_3429, CP017183_1_1105, CP017183_1_2023, CP017183_1_2067, CP017183_1_2278, CP017183_1_3573, CP017183_1_3857, CP017183_1_558, CP017183_1_582, CP017183_1_2593, CP017183_1_462, CP017183_1_1261, CP017183_1_150, CP017183_1_1998, CP017183_1_217, CP017183_1_4096

Subsystem: Entner-Doudoroff pathway III (semi-phosphorylative)